Oxidative Phosphorylation in an organism that the file does not name
Subsystem of Halo-GEM_v1 (Halo-GEM), a genome-scale metabolic model of an organism that the file does not name. It holds 12 reactions and 14 genes.

- sn-glycerol 3-phosphate + Ubiquinone-8 → ubiquinol-8 + glycerone phosphate in the cytosol. Glycerol-3-phosphate dehydrogenase (ubiquinone-8), encoded by TD01GL002131.
- NADPH + Ox-Thioredoxin + H+ → NADP+ + Red-Thioredoxin in the cytosol. Thioredoxin reductase (NADPH) (EC 1.6.4.5, 1.8.1.9), encoded by TD01GL001243 and TD01GL003212.
- NADH + H+ + Ubiquinone-8 → ubiquinol-8 + NAD+ in the cytosol. NADH dehydrogenase (ubiquinone-8 ), encoded by TD01GL001223 or TD01GL002677.
- Menaquinone 8 + NADH + H+ → NAD+ + menaquinol-8 in the cytosol. NADH dehydrogenase (menaquinone-8 & 0 protons), encoded by TD01GL001223 or TD01GL002677.
- 2-Demethylmenaquinone 8 + NADH + H+ → demethylmenaquinol-8 + NAD+ in the cytosol. NADH dehydrogenase (demethylmenaquinone-8 & 0 protons), encoded by TD01GL001223 or TD01GL002677.
- NADPH + NAD+ → NADH + NADP+ in the cytosol. NAD transhydrogenase (EC 1.6.1.1, 1.6.1.2, 1.6.1.3), encoded by TD01GL001591.
- D-Glucose + Ubiquinone-8 + H2O → ubiquinol-8 + D-gluconate + H+ in the cytosol. Glucose dehydrogenase (ubiquinone-8 as acceptor) (periplasm), encoded by TD01GL002884 or TD01GL000836.
- ATP + diphosphate → ADP + triphosphate in the cytosol. Polyphosphate kinase, encoded by TD01GL003122.
- ATP + phosphate → ADP + diphosphate in the cytosol. Polyphosphate kinase, encoded by TD01GL003122.
- (S)-lactate + Ubiquinone-8 → ubiquinol-8 + pyruvate in the cytosol. L-Lactate dehydrogenase (ubiquinone) (EC 1.1.2.3), encoded by TD01GL000070.
- Menaquinone 8 + (S)-lactate → pyruvate + menaquinol-8 in the cytosol. L-Lactate dehydrogenase (menaquinone) (EC 1.1.2.3), encoded by TD01GL000070.
- succinate + Ubiquinone-8 → ubiquinol-8 + fumarate in the cytosol. Succinate dehydrogenase (irreversible), encoded by TD01GL001054 and TD01GL001055 and TD01GL001056 and TD01GL001057.